Organism: Alcaligenes faecalis subsp. faecalis NBRC 13111
Category: Metabolite Pathway / Metabolic
Propagated by homology from SMP0000943

Description:
The sulfur metabolism pathway starts in three possible ways. The first is the uptake of sulfate through an active transport reaction via a sulfate transport system containing an ATP-binding protein which hydrolyses ATP. Sulfate is converted by the sulfate adenylyltransferase enzymatic complex to adenosine phosphosulfate through the addition of adenine from a molecule of ATP, along with one phosphate group. Adenosine phosphosulfate is further converted to phoaphoadenosine phosphosulfate through an ATP hydrolysis and dehydrogenation reaction by the adenylyl-sulfate kinase. Phoaphoadenosine phosphosulfate is finally dehydrogenated and converted to sulfite by phosphoadenosine phosphosulfate reductase. This reaction requires magnesium, and adenosine 3',5'-diphosphate is the bi-product. A thioredoxin is also oxidized. Sulfite can also be produced from the dehydrogenation of cyanide along with the conversion of thiosulfate to thiocyanate by the thiosulfate sulfurtransferase enzymatic complex. Sulfite next undergoes a series of reactions that lead to the production of pyruvic acid, which is a precursor for pathways such as gluconeogenesis. The first reaction in this series is the conversion of sulfite to hydrogen sulfide through hygrogenation and the deoxygenation of sulfite to form a water molecule. The reaction is catalyzed by the sulfite reductase [NADPH] flavoprotein alpha and beta components. Siroheme, 4Fe-4S, flavin mononucleotide, and FAD function as cofactors or prosthetic groups. Hydrogen sulfide next undergoes dehydrogenation in a reversible reaction to form L-Cysteine and acetic acid, via the cysteine synthase complex and the coenzyme pyridoxal 5'-phosphate. L-Cysteine is dehydrogenated and converted to 2-aminoacrylic acid (a bronsted acid) and hydrogen sulfide(which may be reused) by a larger enzymatic complex composed of cysteine synthase A/B, protein malY, cystathionine-β-lyase, and tryptophanase, along with the coenzyme pyridoxal 5'-phosphate. 2-aminoacrylic acid isomerizes to 2-iminopropanoate, which along with a water molecule and a hydrogen ion is lastly converted to pyruvic acid and ammonium in a spontaneous fashion. The second possible initial starting point for sulfur metabolism is the import of taurine(an alternate sulfur source) into the cytoplasm via the taurine ABC transporter complex. Taurine, oxoglutaric acid, and oxygen are converted to sulfite by the alpha-ketoglutarate-dependent taurine dioxygenase. Carbon dioxide, succinic acid, and aminoacetaldehyde are bi-products of this reaction. Sulfite next enters pyruvic acid synthesis as already described. The third variant of sulfur metabolism starts with the import of an alkyl sulfate, in this case 1-butanesulfonate, into the cytoplasm via an aliphatic sulfonate ABC transporter complex which hydrolyses ATP. 1-butanesulfonate is dehydrogenated and along with oxygen is converted to sulfite and betaine aldehyde by the FMNH2-dependent alkanesulfonate monooxygenase enzyme. Water and flavin mononucleotide(which is used in a subsequent reaction as a prosthetic group) are also produced. Sulfite is next converted to pyruvic acid by the process already described.

Pathway: Sulfur Metabolism (Isethionate) (SMP0436717)